PWY-8086-GS in an organism or community that the file does not name
Subsystem of GCA_006742065.1 (dienerlab/2026_strain_course), a genome-scale metabolic model of an organism or community that the file does not name. It holds 5 reactions and 7 genes.

reaction | equation | compartment | EC | gene rule | PMID
(S)-Lactate:NAD+ oxidoreductase | NAD + L-Lactate <=> H+ + Pyruvate + NADH | cytosol | 1.1.1.27 | AP019716_1_2006 or AP019716_1_2597 or AP019716_1_2931 or AP019717_1_255 | -
Pyruvate:carbon-dioxide ligase (ADP-forming) | Pyruvate + ATP + H2CO3 => Phosphate + H+ + ADP + Oxaloacetate | cytosol | 6.4.1.1 | AP019716_1_1164 | -
(S)-malate hydro-lyase (fumarate-forming) | L-Malate <=> H2O + Fumarate | cytosol | 4.2.1.2 | AP019716_1_2551 | -
3-Mercaptolactate:NAD+ oxidoreductase | NAD + 3-Mercaptolactate <=> H+ + NADH + Mercaptopyruvate | cytosol | 1.1.1.27 | AP019716_1_2006 or AP019716_1_2597 or AP019716_1_2931 or AP019717_1_255 | -
methylmalonyl-CoA carboxy-lyase | H+ + L-methylmalonyl-CoA => CO2 + Propionyl-CoA | cytosol | 4.1.1.9 | AP019716_1_2529 | -

Genes: AP019716_1_1164, AP019716_1_2006, AP019716_1_2597, AP019716_1_2931, AP019717_1_255, AP019716_1_2551, AP019716_1_2529